YT_bin_37_pep (JianfengLiu1/Biohydrogen_GEMs_iMeta): Cofactor and Prosthetic Group Biosynthesis
Organism: an organism or community that the file does not name
65 reactions and 19 genes.
The model file names no subsystems; reactions are grouped by the subsystem or pathway that their identifiers have in BiGG, VMH, KEGG or MetaCyc, so a group may be only a fragment of its pathway.

- 4-amino-4-deoxychorismate → 4-Aminobenzoate + H+ + Pyruvate in the cytosol. 4-aminobenzoate synthase (EC 4.1.3.38), encoded by YT_bin_37_GM000483.
- 6-hydroxymethyl-dihydropterin pyrophosphate + 4-Aminobenzoate → Dihydropteroate + Diphosphate in the cytosol. Dihydropteroate synthase (EC 2.5.1.15), no gene assigned.
- Dihydropteroate + ATP + L-Glutamate → ADP + 7,8-Dihydrofolate + Phosphate in the cytosol. Dihydrofolate synthase (EC 6.3.2.12, 6.3.2.17), no gene assigned.
- 7,8-Dihydrofolate + H+ + NADPH ⇌ NADP+ + 5,6,7,8-Tetrahydrofolate in the cytosol. Dihydrofolate reductase (EC 1.5.1.3), encoded by YT_bin_37_GM001065.
- Glyceraldehyde 3-phosphate + H+ + Pyruvate → CO2 + 1-deoxy-D-xylulose 5-phosphate in the cytosol. 1-deoxy-D-xylulose 5-phosphate synthase (EC 2.2.1.7), no gene assigned.
- 1-deoxy-D-xylulose 5-phosphate + H+ + NADPH → 2-C-methyl-D-erythritol 4-phosphate + NADP+ in the cytosol. 1-deoxy-D-xylulose reductoisomerase (EC 1.1.1.267), encoded by YT_bin_37_GM000783.
- 2-C-methyl-D-erythritol 4-phosphate + CTP + H+ → 4-(cytidine 5'-diphospho)-2-C-methyl-D-erythritol + Diphosphate in the cytosol. 2-C-methyl-D-erythritol 4-phosphate cytidylyltransferase (EC 2.7.7.60), no gene assigned.
- 4-(cytidine 5'-diphospho)-2-C-methyl-D-erythritol + ATP → 2-phospho-4-(cytidine 5'-diphospho)-2-C-methyl-D-erythritol + ADP + H+ in the cytosol. 4-(cytidine 5'-diphospho)-2-C-methyl-D-erythritol kinase (EC 2.7.1.148), encoded by YT_bin_37_GM000969.
- 2-phospho-4-(cytidine 5'-diphospho)-2-C-methyl-D-erythritol → 2-C-methyl-D-erythritol 2,4-cyclodiphosphate + CMP in the cytosol. 2-C-methyl-D-erythritol 2,4-cyclodiphosphate synthase (EC 4.6.1.12), encoded by YT_bin_37_GM000226.
- 2-C-methyl-D-erythritol 2,4-cyclodiphosphate + NADH → 1-hydroxy-2-methyl-2-(E)-butenyl 4-diphosphate + H2O + NAD+ in the cytosol. 2C-methyl-D-erythritol 2,4 cyclodiphosphate dehydratase, encoded by YT_bin_37_GM000785.
- 1-hydroxy-2-methyl-2-(E)-butenyl 4-diphosphate + H+ + NADH → Dimethylallyl diphosphate + H2O + NAD+ in the cytosol. 1-hydroxy-2-methyl-2-(E)-butenyl 4-diphosphate reductase (dmpp) (EC 1.17.1.2), no gene assigned.
- Dimethylallyl diphosphate + Isopentenyl diphosphate → Geranyl diphosphate + Diphosphate in the cytosol. Dimethylallyltranstransferase (EC 2.5.1.1), no gene assigned.
- Geranyl diphosphate + Isopentenyl diphosphate → Farnesyl diphosphate + Diphosphate in the cytosol. Geranyltranstransferase (EC 2.5.1.10), no gene assigned.
- Farnesyl diphosphate + 5 Isopentenyl diphosphate → All-trans-Octaprenyl diphosphate + 5 Diphosphate in the cytosol. Octaprenyl pyrophosphate synthase (EC 2.5.1.90), no gene assigned.
- Farnesyl diphosphate + 8 Isopentenyl diphosphate + H+ → 8 Diphosphate + Undecaprenyl diphosphate in the cytosol. Undecaprenyl diphosphate synthase (EC 2.5.1.31), encoded by YT_bin_37_GM000781.
- Isopentenyl diphosphate ⇌ Dimethylallyl diphosphate in the cytosol. Isopentenyl-diphosphate D-isomerase (EC 5.3.3.2), no gene assigned.
- D-Erythrose 4-phosphate + H2O + NAD+ ⇌ 4-Phospho-D-erythronate + 2 H+ + NADH in the cytosol. Erythrose 4-phosphate dehydrogenase (EC 1.2.1.72), encoded by YT_bin_37_GM000840.
- 4-Phospho-D-erythronate + NAD+ ⇌ H+ + NADH + 2-Oxo-3-hydroxy-4-phosphobutanoate in the cytosol. Erythronate 4-phosphate (4per) dehydrogenase (EC 1.1.1.290), no gene assigned.
- L-Glutamate + 2-Oxo-3-hydroxy-4-phosphobutanoate ⇌ 2-Oxoglutarate + O-Phospho-4-hydroxy-L-threonine in the cytosol. O-Phospho-4-hydroxy-L-threonine:2-oxoglutarate aminotransferase (EC 2.6.1.52), encoded by YT_bin_37_GM000478.
- ATP + GDP → AMP + H+ + Guanosine 3',5'-bis(diphosphate) in the cytosol. GDP diphosphokinase (EC 2.7.6.5), encoded by YT_bin_37_GM001528.
- H2O + Guanosine 3',5'-bis(diphosphate) → GDP + Diphosphate in the cytosol. Guanosine-3',5'-bis(diphosphate) 3'-diphosphatase (EC 3.1.7.2), encoded by YT_bin_37_GM001528.
- Oxidized glutathione + H+ + NADPH ⇌ 2 Reduced glutathione + NADP+ in the cytosol. Glutathione oxidoreductase (EC 1.8.1.7), encoded by YT_bin_37_GM000828.
- Reduced glutathione + H2O → Cys Gly + L-Glutamate in the periplasm. Glutathione hydralase (periplasmic) (EC 3.4.19.13), no gene assigned.
- ATP + GTP → AMP + Guanosine 3'-diphosphate 5'-triphosphate + H+ in the cytosol. GTP diphosphokinase (EC 2.7.6.5), encoded by YT_bin_37_GM001528.
- Guanosine 3'-diphosphate 5'-triphosphate + H2O → H+ + Phosphate + Guanosine 3',5'-bis(diphosphate) in the cytosol. Guanosine-5'-triphosphate,3'-diphosphate diphosphatase (EC 3.6.1.11, 3.6.1.40), no gene assigned.
- ATP + L-Threonine → ADP + H+ + L-Threonine O-3-phosphate in the cytosol. L threonine kinase (EC 2.7.1.177), encoded by YT_bin_37_GM001454.
- H2O + NAD+ → AMP + 2 H+ + NMN in the cytosol. NAD diphosphatase (EC 3.6.1.22, 3.6.1.9), encoded by YT_bin_37_GM001284.
- ATP + NAD+ → ADP + H+ + NADP+ in the cytosol. NAD kinase (EC 2.7.1.23), encoded by YT_bin_37_GM000083.
- H2O + NAD+ → ADPribose + H+ + Nicotinamide in the cytosol. NAD nucleosidase (EC 3.2.2.5, 3.2.2.6, 3.5.1.-), no gene assigned.
- H2O + Nicotinamide → Nicotinate + Ammonium in the cytosol. Nicotinamidase (EC 3.5.1.19), no gene assigned.
- ATP + H2O + Nicotinate + 5-Phospho-alpha-D-ribose 1-diphosphate → ADP + Nicotinate D-ribonucleotide + Phosphate + Diphosphate in the cytosol. Nicotinic acid mononucleotide pyrophosphorylase (EC 6.3.4.21), encoded by YT_bin_37_GM000546.
- ATP + Deamino-NAD+ + Ammonium → AMP + H+ + NAD+ + Diphosphate in the cytosol. NAD synthase (nh3) (EC 6.3.1.5, 6.3.5.1), encoded by YT_bin_37_GM000547.
- O-Succinylbenzoyl-CoA → CoA + 1,4-Dihydroxy-2-naphthoate in the cytosol. Naphthoate synthase (EC 4.1.3.36), no gene assigned.
- Glyceraldehyde 3-phosphate + L-Glutamine + D-Ribulose 5-phosphate ⇌ L-Glutamate + 3 H2O + H+ + Phosphate + Pyridoxal 5'-phosphate in the cytosol. Pyridoxal 5-phosphate synthase (EC 4.3.3.6), no gene assigned.
- ATP + L-Glutamate + TRNA (Glu) → AMP + L-Glutamyl-tRNA(Glu) + Diphosphate in the cytosol. Glutamyl-tRNA synthetase (EC 6.1.1.17, 6.1.1.24), encoded by YT_bin_37_GM000213.
- L-Glutamyl-tRNA(Glu) + H+ + NADPH → L-Glutamate 1-semialdehyde + NADP+ + TRNA (Glu) in the cytosol. Glutamyl-tRNA reductase (EC 1.2.1.70), no gene assigned.
- L-Glutamate 1-semialdehyde + H2O + NADP+ → L-Glutamate + 2 H+ + NADPH in the cytosol. GSEALD, no gene assigned.
- D-Alanine + Pyridoxal 5'-phosphate → Pyridoxamine 5'-phosphate + Pyruvate in the cytosol. D-alanine transaminase, encoded by YT_bin_37_GM000267.
- H2O + O2 + Pyridoxamine 5'-phosphate → Hydrogen peroxide + Ammonium + Pyridoxal 5'-phosphate in the cytosol. Pyridoxamine 5'-phosphate oxidase (EC 1.4.3.5), no gene assigned.
- L-Alanine + Pyridoxal 5'-phosphate → Pyridoxamine 5'-phosphate + Pyruvate in the cytosol. Alanine transaminase, encoded by YT_bin_37_GM000267.
- 5-amino-1-(5-phospho-D-ribosyl)imidazole + H2O + NAD+ → 4-Amino-2-methyl-5-phosphomethylpyrimidine + 2 Formate + 3 H+ + NADH in the cytosol. 4-amino-2-methyl-5-phosphomethylpyrimidine synthetase, no gene assigned.
- 4-Amino-2-methyl-5-phosphomethylpyrimidine + ATP → 2-Methyl-4-amino-5-hydroxymethylpyrimidine diphosphate + ADP in the cytosol. Phosphomethylpyrimidine kinase (EC 2.7.4.7), no gene assigned.
- 2-Methyl-4-amino-5-hydroxymethylpyrimidine diphosphate + 4-Methyl-5-(2-phosphoethyl)-thiazole + H+ → Diphosphate + Thiamin monophosphate in the cytosol. Thiamine-phosphate diphosphorylase (EC 2.5.1.3), no gene assigned.
- Thiamin monophosphate + ATP → ADP + Thiamine diphosphate in the cytosol. Thiamine-phosphate kinase (EC 2.7.4.16), no gene assigned.
- 2 H2O + Thiamine diphosphate → H+ + 2 Phosphate + Thiamin in the cytosol. Acidphosphatase (EC 3.1.3.2), no gene assigned.
- 3-Methyl-2-oxobutanoate + H2O + 5,10-Methylenetetrahydrofolate → 2-Dehydropantoate + 5,6,7,8-Tetrahydrofolate in the cytosol. 3-methyl-2-oxobutanoate hydroxymethyltransferase (EC 2.1.2.11), no gene assigned.
- 2-Dehydropantoate + H+ + NADPH → (R)-Pantoate + NADP+ in the cytosol. 2-dehydropantoate 2-reductase (EC 1.1.1.169), no gene assigned.
- N-((R)-4-Phosphopantothenoyl)-L-cysteine + H+ → Pantetheine 4'-phosphate + CO2 in the cytosol. Phosphopantothenoylcysteine decarboxylase (EC 4.1.1.36), no gene assigned.
- L-Aspartate + H+ → Beta-Alanine + CO2 in the cytosol. Aspartate 1-decarboxylase (EC 4.1.1.11, 4.1.1.15), no gene assigned.
- GTP + H2O → 2-Amino-4-hydroxy-6-(erythro-1,2,3-trihydroxypropyl)dihydropteridine triphosphate + Formate in the cytosol. GTP cyclohydrolase I (EC 3.5.4.16), no gene assigned.
- L-Aspartate + Fumarate → Iminoaspartate + Succinate in the cytosol. L-aspartate oxidase (EC 1.5.99), no gene assigned.
- Iminoaspartate + Dihydroxyacetone phosphate → 2 H2O + Phosphate + Quinolinate in the cytosol. Quinolinate synthase (EC 2.5.1.72), no gene assigned.
- Quinolinate + 2 H+ + 5-Phospho-alpha-D-ribose 1-diphosphate → CO2 + Nicotinate D-ribonucleotide + Diphosphate in the cytosol. Nicotinate-nucleotide diphosphorylase (carboxylating) (EC 2.4.2.19), no gene assigned.
- Chorismate → 4-Hydroxybenzoate + Pyruvate in the cytosol. Chorismate pyruvate lyase (EC 4.1.3.40), no gene assigned.
- D-Ribulose 5-phosphate → 3,4-dihydroxy-2-butanone 4-phosphate + Formate in the cytosol. 3,4-Dihydroxy-2-butanone-4-phosphate synthase (EC 4.1.99.12), no gene assigned.
- 4-(1-D-Ribitylamino)-5-aminouracil + 3,4-dihydroxy-2-butanone 4-phosphate → 6,7-Dimethyl-8-(1-D-ribityl)lumazine + 2 H2O + Phosphate in the cytosol. Riboflavin synthase (EC 2.5.1.78, 2.5.1.9), no gene assigned.
- 2 6,7-Dimethyl-8-(1-D-ribityl)lumazine → 4-(1-D-Ribitylamino)-5-aminouracil + Riboflavin C17H20N4O6 in the cytosol. Riboflavin synthase (EC 2.5.1.9), no gene assigned.
- ATP + Riboflavin C17H20N4O6 → ADP + FMN C17H19N4O9P + H+ in the cytosol. Riboflavin kinase (EC 2.7.1.26), no gene assigned.
- ATP + FMN C17H19N4O9P + H+ → FAD + Diphosphate in the cytosol. FMN adenylyltransferase (EC 2.7.7.2), no gene assigned.
- FMN C17H19N4O9P + H+ + NADPH → Reduced FMN + NADP+ in the cytosol. FMN reductase (EC 1.5.1.-, 1.5.1.38, 1.5.1.39), encoded by YT_bin_37_GM001012.
- GTP + 3 H2O → 2,5-Diamino-6-(ribosylamino)-4-(3H)-pyrimidinone 5'-phosphate + Formate + 2 H+ + Diphosphate in the cytosol. GTP cyclohydrolase II (25drapp) (EC 3.5.4.25), no gene assigned.
- 2,5-Diamino-6-(ribosylamino)-4-(3H)-pyrimidinone 5'-phosphate + H2O + H+ → 5-Amino-6-(5'-phosphoribosylamino)uracil + Ammonium in the cytosol. Diaminohydroxyphosphoribosylaminopryrimidine deaminase (25drapp) (EC 3.5.4.26), no gene assigned.
- 5-Amino-6-(5'-phosphoribosylamino)uracil + H+ + NADPH → 5-Amino-6-(5'-phosphoribitylamino)uracil + NADP+ in the cytosol. 5-amino-6-(5-phosphoribosylamino)uracil reductase (EC 1.1.1.193), no gene assigned.
- 5-Amino-6-(5'-phosphoribitylamino)uracil + H2O → 4-(1-D-Ribitylamino)-5-aminouracil + Phosphate in the cytosol. Pyrimidine phosphatase (EC 3.1.3.-, 3.1.3.104), no gene assigned.
- NAD+ + Pyridoxine 5'-phosphate → H+ + NADH + Pyridoxal 5'-phosphate in the cytosol. Pyridoxine 5'-phosphate oxidase (anaerboic, no gene assigned.

Genes: YT_bin_37_GM000483, YT_bin_37_GM000267, YT_bin_37_GM000969, YT_bin_37_GM001065, YT_bin_37_GM000783, YT_bin_37_GM000840, YT_bin_37_GM001012, YT_bin_37_GM001528, YT_bin_37_GM000213, YT_bin_37_GM000828, YT_bin_37_GM001454, YT_bin_37_GM000785, YT_bin_37_GM000226, YT_bin_37_GM001284, YT_bin_37_GM000083, YT_bin_37_GM000547, YT_bin_37_GM000546, YT_bin_37_GM000478, YT_bin_37_GM000781